One subsystem of SRR9275342.asm1 (Gibbons-Lab/2021_microbiome_course_data), a genome-scale metabolic model of an organism or community that the file does not name: 5 reactions and 3 genes.
The model file names no subsystems; reactions are grouped by the subsystem or pathway that their identifiers have in BiGG, VMH, KEGG or MetaCyc, so a group may be only a fragment of its pathway.

1. A6PAG2
   ATP + Beta D-Galactose → ADP + D-Galactose 6-phosphate + H+  (cytosol)

2. ABFPT2
   ATP + Beta-D-fructose → ADP + D-Fructose 6-phosphate + H+  (cytosol)

3. D Fructose 1 phosphate D glyceraldehyde 3 phosphate lyase, EC 4.1.2.13
   D-Fructose 1-phosphate ⇌ Dihydroxyacetone phosphate + D-Glyceraldehyde  (cytosol)
   Genes: k141_30_73

4. Mannose 1 phosphate guanylyltransferase, EC 2.7.7.13
   GTP + H+ + D-Mannose 1-phosphate → GDP-D-mannose + Diphosphate  (cytosol)
   Genes: k141_30_740

5. D sorbitol dehydrogenase  D fructose producing, EC 1.1.1.14, 1.1.1.15
   NAD+ + D-Sorbitol → D-Fructose + H+ + NADH  (cytosol)
   Genes: k141_30_318

Subsystem: Fructose and mannose metabolism